modelKMX_hLF (edkerk/pcSecYeastSpecies): Reactions with no subsystem (part 65 of 113)
Organism: an organism or community that the file does not name
17128 reactions and 738 genes.

- KLMA 40537 peptide => KLMA 40537 translocate 1 in the cytoplasm. KLMA_40537_Post_translation_PSTA_sec_RAC_complex, no gene assigned.
- ATP + H2O + KLMA 40537 translocate 1 => H+ + ADP + phosphate + KLMA 40537 translocate 2 in the cytoplasm. KLMA_40537_Post_translation_PSTA_sec_Ssa1_Ydj1_Snl1_complex, no gene assigned.
- KLMA 40537 translocate 2 => KLMA 40537 translocate 3 in the cytoplasm. KLMA_40537_Post_translation_PSTA_sec_SEC61SEC63C_complex, no gene assigned.
- KLMA 40539 peptide => KLMA 40539 translocate 1 in the cytoplasm. KLMA_40539_Post_translation_PSTB_sec_Sgt2_Get4_Get5_complex, no gene assigned.
- ATP + H2O + KLMA 40539 translocate 1 => H+ + ADP + phosphate + KLMA 40539 translocate 2 in the cytoplasm. KLMA_40539_Post_translation_PSTB_sec_Get3_complex, no gene assigned.
- KLMA 40552 peptide => KLMA 40552 folding in the cytoplasm. KLMA_40552 folding into c, no gene assigned.
- KLMA 40552 folding => KLMA 40552 misfolding in the cytoplasm. KLMA_40552 Misfolding, no gene assigned.
- KLMA 40552 misfolding => KLMA 40552 subunit in the cytoplasm. KLMA_40552 Misfolding, no gene assigned.
- 673 ATP + 673 H2O + KLMA 40552 subunit => 673 H+ + 673 ADP + 673 phosphate + 38 L-glycine + 36 L-serine + 28 L-glutamate + 16 L-glutamine + 29 L-aspartate + 44 L-alanine + 22 L-asparagine + 15 L-arginine + 41 L-threonine + 8 L-cysteine + 4 L-tryptophan + 12 L-methionine + 43 L-leucine + 47 L-valine + 42 L-isoleucine + 39 L-lysine + 19 L-proline + 10 L-histidine + 12 L-phenylalanine + 14 L-tyrosine in the cytoplasm. r_KLMA_40552_subunit_degradation, no gene assigned.
- KLMA 40556 peptide => KLMA 40556 folding in the cytoplasm. KLMA_40556 folding into c, no gene assigned.
- KLMA 40556 folding => KLMA 40556 misfolding in the cytoplasm. KLMA_40556 Misfolding, no gene assigned.
- KLMA 40556 misfolding => KLMA 40556 subunit in the cytoplasm. KLMA_40556 Misfolding, no gene assigned.
- 247 ATP + 247 H2O + KLMA 40556 subunit => 247 H+ + 247 ADP + 247 phosphate + 15 L-glycine + 10 L-serine + 13 L-glutamate + 4 L-glutamine + 12 L-aspartate + 14 L-alanine + 8 L-asparagine + 9 L-arginine + 11 L-threonine + L-cysteine + 6 L-tryptophan + 6 L-methionine + 27 L-leucine + 9 L-valine + 9 L-isoleucine + 10 L-lysine + 7 L-proline + 5 L-histidine + 12 L-phenylalanine + 3 L-tyrosine in the cytoplasm. r_KLMA_40556_subunit_degradation, no gene assigned.
- KLMA 40569 peptide => KLMA 40569 translocate 1 in the cytoplasm. KLMA_40569 signal peptide recognition, no gene assigned.
- KLMA 40569 translocate 1 => KLMA 40569 translocate 2 in the cytoplasm. KLMA_40569 signal peptide recognition, no gene assigned.
- 2 H2O + 2 GTP + KLMA 40569 translocate 2 => H+ + 2 phosphate + 2 GDP + KLMA 40569 translocate 3 in the cytoplasm. Biding of KLMA_40569-SRPC-SRC to the translocator SEC61C SRCPC and SRC dissociation, no gene assigned.
- 2 H2O + 2 GTP + KLMA 40569 translocate 2 => H+ + 2 phosphate + 2 GDP + KLMA 40569 translocate 3 in the cytoplasm. Biding of KLMA_40569-SRPC-SRC to the translocator SEC61C alternative SRCPC and SRC dissociation, no gene assigned.
- KLMA 40571 peptide => KLMA 40571 folding in the cytoplasm. KLMA_40571 folding into c, no gene assigned.
- KLMA 40571 folding => KLMA 40571 misfolding in the cytoplasm. KLMA_40571 Misfolding, no gene assigned.
- KLMA 40571 misfolding => KLMA 40571 subunit in the cytoplasm. KLMA_40571 Misfolding, no gene assigned.
- 243 ATP + 243 H2O + KLMA 40571 subunit => 243 H+ + 243 ADP + 243 phosphate + 14 L-glycine + 17 L-serine + 17 L-glutamate + 2 L-glutamine + 11 L-aspartate + 12 L-alanine + 7 L-asparagine + 8 L-arginine + 15 L-threonine + L-cysteine + L-tryptophan + 5 L-methionine + 13 L-leucine + 13 L-valine + 8 L-isoleucine + 19 L-lysine + 7 L-proline + L-histidine + 12 L-phenylalanine + 5 L-tyrosine in the cytoplasm. r_KLMA_40571_subunit_degradation, no gene assigned.
- KLMA 40573 peptide => KLMA 40573 translocate 1 in the cytoplasm. KLMA_40573_Post_translation_PSTA_sec_RAC_complex, no gene assigned.
- ATP + H2O + KLMA 40573 translocate 1 => H+ + ADP + phosphate + KLMA 40573 translocate 2 in the cytoplasm. KLMA_40573_Post_translation_PSTA_sec_Ssa1_Ydj1_Snl1_complex, no gene assigned.
- KLMA 40573 translocate 2 => KLMA 40573 translocate 3 in the cytoplasm. KLMA_40573_Post_translation_PSTA_sec_SEC61SEC63C_complex, no gene assigned.
- KLMA 40583 peptide => KLMA 40583 translocate 1 in the cytoplasm. KLMA_40583 signal peptide recognition, no gene assigned.
- KLMA 40583 translocate 1 => KLMA 40583 translocate 2 in the cytoplasm. KLMA_40583 signal peptide recognition, no gene assigned.
- 2 H2O + 2 GTP + KLMA 40583 translocate 2 => H+ + 2 phosphate + 2 GDP + KLMA 40583 translocate 3 in the cytoplasm. Biding of KLMA_40583-SRPC-SRC to the translocator SEC61C SRCPC and SRC dissociation, no gene assigned.
- 2 H2O + 2 GTP + KLMA 40583 translocate 2 => H+ + 2 phosphate + 2 GDP + KLMA 40583 translocate 3 in the cytoplasm. Biding of KLMA_40583-SRPC-SRC to the translocator SEC61C alternative SRCPC and SRC dissociation, no gene assigned.
- KLMA 40587 peptide => KLMA 40587 folding in the cytoplasm. KLMA_40587 folding into c, no gene assigned.
- KLMA 40587 folding => KLMA 40587 misfolding in the cytoplasm. KLMA_40587 Misfolding, no gene assigned.
- KLMA 40587 misfolding => KLMA 40587 subunit in the cytoplasm. KLMA_40587 Misfolding, no gene assigned.
- 234 ATP + 234 H2O + KLMA 40587 subunit => 234 H+ + 234 ADP + 234 phosphate + 15 L-glycine + 9 L-serine + 18 L-glutamate + 8 L-glutamine + 7 L-aspartate + 15 L-alanine + 4 L-asparagine + 6 L-arginine + 4 L-threonine + 4 L-methionine + 24 L-leucine + 9 L-valine + 12 L-isoleucine + 15 L-lysine + 10 L-proline + 2 L-histidine + 15 L-phenylalanine + 4 L-tyrosine in the cytoplasm. r_KLMA_40587_subunit_degradation, no gene assigned.
- KLMA 40592 peptide => KLMA 40592 translocate 1 in the cytoplasm. KLMA_40592 signal peptide recognition, no gene assigned.
- KLMA 40592 translocate 1 => KLMA 40592 translocate 2 in the cytoplasm. KLMA_40592 signal peptide recognition, no gene assigned.
- 2 H2O + 2 GTP + KLMA 40592 translocate 2 => H+ + 2 phosphate + 2 GDP + KLMA 40592 translocate 3 in the cytoplasm. Biding of KLMA_40592-SRPC-SRC to the translocator SEC61C SRCPC and SRC dissociation, no gene assigned.
- 2 H2O + 2 GTP + KLMA 40592 translocate 2 => H+ + 2 phosphate + 2 GDP + KLMA 40592 translocate 3 in the cytoplasm. Biding of KLMA_40592-SRPC-SRC to the translocator SEC61C alternative SRCPC and SRC dissociation, no gene assigned.
- KLMA 40627 peptide => KLMA 40627 translocate 1 in the cytoplasm. KLMA_40627 signal peptide recognition, no gene assigned.
- KLMA 40627 translocate 1 => KLMA 40627 translocate 2 in the cytoplasm. KLMA_40627 signal peptide recognition, no gene assigned.
- 2 H2O + 2 GTP + KLMA 40627 translocate 2 => H+ + 2 phosphate + 2 GDP + KLMA 40627 translocate 3 in the cytoplasm. Biding of KLMA_40627-SRPC-SRC to the translocator SEC61C SRCPC and SRC dissociation, no gene assigned.
- 2 H2O + 2 GTP + KLMA 40627 translocate 2 => H+ + 2 phosphate + 2 GDP + KLMA 40627 translocate 3 in the cytoplasm. Biding of KLMA_40627-SRPC-SRC to the translocator SEC61C alternative SRCPC and SRC dissociation, no gene assigned.
- KLMA 50001 peptide => KLMA 50001 translocate 1 in the cytoplasm. KLMA_50001 signal peptide recognition, no gene assigned.
- KLMA 50001 translocate 1 => KLMA 50001 translocate 2 in the cytoplasm. KLMA_50001 signal peptide recognition, no gene assigned.
- 2 H2O + 2 GTP + KLMA 50001 translocate 2 => H+ + 2 phosphate + 2 GDP + KLMA 50001 translocate 3 in the cytoplasm. Biding of KLMA_50001-SRPC-SRC to the translocator SEC61C SRCPC and SRC dissociation, no gene assigned.
- 2 H2O + 2 GTP + KLMA 50001 translocate 2 => H+ + 2 phosphate + 2 GDP + KLMA 50001 translocate 3 in the cytoplasm. Biding of KLMA_50001-SRPC-SRC to the translocator SEC61C alternative SRCPC and SRC dissociation, no gene assigned.
- KLMA 50016 peptide => KLMA 50016 folding in the cytoplasm. KLMA_50016 folding into c, no gene assigned.
- KLMA 50016 folding => KLMA 50016 misfolding in the cytoplasm. KLMA_50016 Misfolding, no gene assigned.
- KLMA 50016 misfolding => KLMA 50016 subunit in the cytoplasm. KLMA_50016 Misfolding, no gene assigned.
- 586 ATP + 586 H2O + KLMA 50016 subunit => 586 H+ + 586 ADP + 586 phosphate + 50 L-glycine + 23 L-serine + 31 L-glutamate + 9 L-glutamine + 25 L-aspartate + 35 L-alanine + 16 L-asparagine + 14 L-arginine + 17 L-threonine + 11 L-cysteine + 6 L-tryptophan + 14 L-methionine + 32 L-leucine + 41 L-valine + 30 L-isoleucine + 31 L-lysine + 17 L-proline + 18 L-histidine + 19 L-phenylalanine + 13 L-tyrosine in the cytoplasm. r_KLMA_50016_subunit_degradation, no gene assigned.
- KLMA 50017 peptide => KLMA 50017 folding in the cytoplasm. KLMA_50017 folding into c, no gene assigned.
- KLMA 50017 folding => KLMA 50017 misfolding in the cytoplasm. KLMA_50017 Misfolding, no gene assigned.
- KLMA 50017 misfolding => KLMA 50017 subunit in the cytoplasm. KLMA_50017 Misfolding, no gene assigned.
- 496 ATP + 496 H2O + KLMA 50017 subunit => 496 H+ + 496 ADP + 496 phosphate + 38 L-glycine + 14 L-serine + 26 L-glutamate + 11 L-glutamine + 23 L-aspartate + 26 L-alanine + 11 L-asparagine + 12 L-arginine + 27 L-threonine + 18 L-cysteine + 4 L-tryptophan + 9 L-methionine + 30 L-leucine + 27 L-valine + 26 L-isoleucine + 29 L-lysine + 19 L-proline + 10 L-histidine + 13 L-phenylalanine + 10 L-tyrosine in the cytoplasm. r_KLMA_50017_subunit_degradation, no gene assigned.
- KLMA 50019 peptide => KLMA 50019 folding in the cytoplasm. KLMA_50019 folding into c, no gene assigned.
- KLMA 50019 folding => KLMA 50019 misfolding in the cytoplasm. KLMA_50019 Misfolding, no gene assigned.
- KLMA 50019 misfolding => KLMA 50019 subunit in the cytoplasm. KLMA_50019 Misfolding, no gene assigned.
- 599 ATP + 599 H2O + KLMA 50019 subunit => 599 H+ + 599 ADP + 599 phosphate + 47 L-glycine + 33 L-serine + 35 L-glutamate + 18 L-glutamine + 17 L-aspartate + 51 L-alanine + 17 L-asparagine + 18 L-arginine + 24 L-threonine + 5 L-cysteine + 7 L-tryptophan + 9 L-methionine + 31 L-leucine + 42 L-valine + 21 L-isoleucine + 29 L-lysine + 16 L-proline + 5 L-histidine + 17 L-phenylalanine + 20 L-tyrosine in the cytoplasm. r_KLMA_50019_subunit_degradation, no gene assigned.
- KLMA 50020 peptide => KLMA 50020 translocate 1 in the cytoplasm. KLMA_50020 signal peptide recognition, no gene assigned.
- KLMA 50020 translocate 1 => KLMA 50020 translocate 2 in the cytoplasm. KLMA_50020 signal peptide recognition, no gene assigned.
- 2 H2O + 2 GTP + KLMA 50020 translocate 2 => H+ + 2 phosphate + 2 GDP + KLMA 50020 translocate 3 in the cytoplasm. Biding of KLMA_50020-SRPC-SRC to the translocator SEC61C SRCPC and SRC dissociation, no gene assigned.
- 2 H2O + 2 GTP + KLMA 50020 translocate 2 => H+ + 2 phosphate + 2 GDP + KLMA 50020 translocate 3 in the cytoplasm. Biding of KLMA_50020-SRPC-SRC to the translocator SEC61C alternative SRCPC and SRC dissociation, no gene assigned.
- KLMA 50022 peptide => KLMA 50022 folding in the cytoplasm. KLMA_50022 folding into c, no gene assigned.
- KLMA 50022 folding => KLMA 50022 misfolding in the cytoplasm. KLMA_50022 Misfolding, no gene assigned.
- KLMA 50022 misfolding => KLMA 50022 subunit in the cytoplasm. KLMA_50022 Misfolding, no gene assigned.
- 1781 ATP + 1781 H2O + KLMA 50022 subunit => 1781 H+ + 1781 ADP + 1781 phosphate + 72 L-glycine + 135 L-serine + 77 L-glutamate + 37 L-glutamine + 89 L-aspartate + 83 L-alanine + 97 L-asparagine + 55 L-arginine + 81 L-threonine + 7 L-cysteine + 12 L-tryptophan + 22 L-methionine + 142 L-leucine + 82 L-valine + 88 L-isoleucine + 97 L-lysine + 69 L-proline + 42 L-histidine + 52 L-phenylalanine + 32 L-tyrosine in the cytoplasm. r_KLMA_50022_subunit_degradation, no gene assigned.
- KLMA 50024 peptide => KLMA 50024 folding in the cytoplasm. KLMA_50024 folding into c, no gene assigned.
- KLMA 50024 folding => KLMA 50024 misfolding in the cytoplasm. KLMA_50024 Misfolding, no gene assigned.
- KLMA 50024 misfolding => KLMA 50024 subunit in the cytoplasm. KLMA_50024 Misfolding, no gene assigned.
- 421 ATP + 421 H2O + KLMA 50024 subunit => 421 H+ + 421 ADP + 421 phosphate + 31 L-glycine + 15 L-serine + 21 L-glutamate + 9 L-glutamine + 23 L-aspartate + 26 L-alanine + 11 L-asparagine + 11 L-arginine + 20 L-threonine + 6 L-cysteine + 3 L-tryptophan + 8 L-methionine + 33 L-leucine + 26 L-valine + 19 L-isoleucine + 18 L-lysine + 19 L-proline + 9 L-histidine + 10 L-phenylalanine + 7 L-tyrosine in the cytoplasm. r_KLMA_50024_subunit_degradation, no gene assigned.
- KLMA 50032 peptide => KLMA 50032 translocate 1 in the cytoplasm. KLMA_50032 signal peptide recognition, no gene assigned.
- KLMA 50032 translocate 1 => KLMA 50032 translocate 2 in the cytoplasm. KLMA_50032 signal peptide recognition, no gene assigned.
- 2 H2O + 2 GTP + KLMA 50032 translocate 2 => H+ + 2 phosphate + 2 GDP + KLMA 50032 translocate 3 in the cytoplasm. Biding of KLMA_50032-SRPC-SRC to the translocator SEC61C SRCPC and SRC dissociation, no gene assigned.
- 2 H2O + 2 GTP + KLMA 50032 translocate 2 => H+ + 2 phosphate + 2 GDP + KLMA 50032 translocate 3 in the cytoplasm. Biding of KLMA_50032-SRPC-SRC to the translocator SEC61C alternative SRCPC and SRC dissociation, no gene assigned.
- KLMA 50036 peptide => KLMA 50036 folding in the cytoplasm. KLMA_50036 folding into c, no gene assigned.
- KLMA 50036 folding => KLMA 50036 misfolding in the cytoplasm. KLMA_50036 Misfolding, no gene assigned.
- KLMA 50036 misfolding => KLMA 50036 subunit in the cytoplasm. KLMA_50036 Misfolding, no gene assigned.
- 361 ATP + 361 H2O + KLMA 50036 subunit => 361 H+ + 361 ADP + 361 phosphate + 14 L-glycine + 12 L-serine + 25 L-glutamate + 9 L-glutamine + 22 L-aspartate + 15 L-alanine + 20 L-asparagine + 12 L-arginine + 16 L-threonine + 6 L-cysteine + 7 L-tryptophan + 6 L-methionine + 31 L-leucine + 14 L-valine + 16 L-isoleucine + 18 L-lysine + 9 L-proline + 8 L-histidine + 12 L-phenylalanine + 7 L-tyrosine in the cytoplasm. r_KLMA_50036_subunit_degradation, no gene assigned.
- KLMA 50038 peptide => KLMA 50038 folding in the cytoplasm. KLMA_50038 folding into c, no gene assigned.
- KLMA 50038 folding => KLMA 50038 misfolding in the cytoplasm. KLMA_50038 Misfolding, no gene assigned.
- KLMA 50038 misfolding => KLMA 50038 subunit in the cytoplasm. KLMA_50038 Misfolding, no gene assigned.
- 287 ATP + 287 H2O + KLMA 50038 subunit => 287 H+ + 287 ADP + 287 phosphate + 18 L-glycine + 17 L-serine + 13 L-glutamate + 5 L-glutamine + 15 L-aspartate + 21 L-alanine + 6 L-asparagine + 13 L-arginine + 11 L-threonine + 4 L-cysteine + L-tryptophan + 5 L-methionine + 19 L-leucine + 13 L-valine + 21 L-isoleucine + 9 L-lysine + 7 L-proline + 13 L-histidine + 10 L-phenylalanine + L-tyrosine in the cytoplasm. r_KLMA_50038_subunit_degradation, no gene assigned.
- KLMA 50040 peptide => KLMA 50040 translocate 1 in the cytoplasm. KLMA_50040_Post_translation_PSTA_sec_RAC_complex, no gene assigned.
- ATP + H2O + KLMA 50040 translocate 1 => H+ + ADP + phosphate + KLMA 50040 translocate 2 in the cytoplasm. KLMA_50040_Post_translation_PSTA_sec_Ssa1_Ydj1_Snl1_complex, no gene assigned.
- KLMA 50040 translocate 2 => KLMA 50040 translocate 3 in the cytoplasm. KLMA_50040_Post_translation_PSTA_sec_SEC61SEC63C_complex, no gene assigned.
- KLMA 50048 peptide => KLMA 50048 folding in the cytoplasm. KLMA_50048 folding into c, no gene assigned.
- KLMA 50048 folding => KLMA 50048 misfolding in the cytoplasm. KLMA_50048 Misfolding, no gene assigned.
- KLMA 50048 misfolding => KLMA 50048 subunit in the cytoplasm. KLMA_50048 Misfolding, no gene assigned.
- 1110 ATP + 1110 H2O + KLMA 50048 subunit => 1110 H+ + 1110 ADP + 1110 phosphate + 47 L-glycine + 69 L-serine + 56 L-glutamate + 32 L-glutamine + 53 L-aspartate + 51 L-alanine + 44 L-asparagine + 35 L-arginine + 54 L-threonine + 13 L-cysteine + 11 L-tryptophan + 25 L-methionine + 82 L-leucine + 40 L-valine + 53 L-isoleucine + 62 L-lysine + 32 L-proline + 19 L-histidine + 39 L-phenylalanine + 38 L-tyrosine in the cytoplasm. r_KLMA_50048_subunit_degradation, no gene assigned.
- KLMA 50049 peptide => KLMA 50049 translocate 1 in the cytoplasm. KLMA_50049_Post_translation_PSTA_sec_RAC_complex, no gene assigned.
- ATP + H2O + KLMA 50049 translocate 1 => H+ + ADP + phosphate + KLMA 50049 translocate 2 in the cytoplasm. KLMA_50049_Post_translation_PSTA_sec_Ssa1_Ydj1_Snl1_complex, no gene assigned.
- KLMA 50049 translocate 2 => KLMA 50049 translocate 3 in the cytoplasm. KLMA_50049_Post_translation_PSTA_sec_SEC61SEC63C_complex, no gene assigned.
- KLMA 50065 peptide => KLMA 50065 translocate 1 in the cytoplasm. KLMA_50065 signal peptide recognition, no gene assigned.
- KLMA 50065 translocate 1 => KLMA 50065 translocate 2 in the cytoplasm. KLMA_50065 signal peptide recognition, no gene assigned.
- 2 H2O + 2 GTP + KLMA 50065 translocate 2 => H+ + 2 phosphate + 2 GDP + KLMA 50065 translocate 3 in the cytoplasm. Biding of KLMA_50065-SRPC-SRC to the translocator SEC61C SRCPC and SRC dissociation, no gene assigned.
- 2 H2O + 2 GTP + KLMA 50065 translocate 2 => H+ + 2 phosphate + 2 GDP + KLMA 50065 translocate 3 in the cytoplasm. Biding of KLMA_50065-SRPC-SRC to the translocator SEC61C alternative SRCPC and SRC dissociation, no gene assigned.
- KLMA 50067 peptide => KLMA 50067 folding in the cytoplasm. KLMA_50067 folding into c, no gene assigned.
- KLMA 50067 folding => KLMA 50067 misfolding in the cytoplasm. KLMA_50067 Misfolding, no gene assigned.
- KLMA 50067 misfolding => KLMA 50067 subunit in the cytoplasm. KLMA_50067 Misfolding, no gene assigned.
- 564 ATP + 564 H2O + KLMA 50067 subunit => 564 H+ + 564 ADP + 564 phosphate + 27 L-glycine + 25 L-serine + 33 L-glutamate + 9 L-glutamine + 18 L-aspartate + 32 L-alanine + 29 L-asparagine + 20 L-arginine + 24 L-threonine + 6 L-cysteine + 6 L-tryptophan + 4 L-methionine + 40 L-leucine + 32 L-valine + 29 L-isoleucine + 29 L-lysine + 24 L-proline + 6 L-histidine + 23 L-phenylalanine + 19 L-tyrosine in the cytoplasm. r_KLMA_50067_subunit_degradation, no gene assigned.
- KLMA 50071 peptide => KLMA 50071 translocate 1 in the cytoplasm. KLMA_50071 signal peptide recognition, no gene assigned.
- KLMA 50071 translocate 1 => KLMA 50071 translocate 2 in the cytoplasm. KLMA_50071 signal peptide recognition, no gene assigned.
- 2 H2O + 2 GTP + KLMA 50071 translocate 2 => H+ + 2 phosphate + 2 GDP + KLMA 50071 translocate 3 in the cytoplasm. Biding of KLMA_50071-SRPC-SRC to the translocator SEC61C SRCPC and SRC dissociation, no gene assigned.
- 2 H2O + 2 GTP + KLMA 50071 translocate 2 => H+ + 2 phosphate + 2 GDP + KLMA 50071 translocate 3 in the cytoplasm. Biding of KLMA_50071-SRPC-SRC to the translocator SEC61C alternative SRCPC and SRC dissociation, no gene assigned.
- KLMA 50073 peptide => KLMA 50073 translocate 1 in the cytoplasm. KLMA_50073_Post_translation_PSTA_sec_RAC_complex, no gene assigned.
- ATP + H2O + KLMA 50073 translocate 1 => H+ + ADP + phosphate + KLMA 50073 translocate 2 in the cytoplasm. KLMA_50073_Post_translation_PSTA_sec_Ssa1_Ydj1_Snl1_complex, no gene assigned.
- KLMA 50073 translocate 2 => KLMA 50073 translocate 3 in the cytoplasm. KLMA_50073_Post_translation_PSTA_sec_SEC61SEC63C_complex, no gene assigned.
- KLMA 50076 peptide => KLMA 50076 folding in the cytoplasm. KLMA_50076 folding into c, no gene assigned.
- KLMA 50076 folding => KLMA 50076 misfolding in the cytoplasm. KLMA_50076 Misfolding, no gene assigned.
- KLMA 50076 misfolding => KLMA 50076 subunit in the cytoplasm. KLMA_50076 Misfolding, no gene assigned.
- 461 ATP + 461 H2O + KLMA 50076 subunit => 461 H+ + 461 ADP + 461 phosphate + 33 L-glycine + 23 L-serine + 19 L-glutamate + 10 L-glutamine + 21 L-aspartate + 28 L-alanine + 17 L-asparagine + 12 L-arginine + 23 L-threonine + 5 L-cysteine + 4 L-tryptophan + 5 L-methionine + 34 L-leucine + 24 L-valine + 21 L-isoleucine + 27 L-lysine + 18 L-proline + 7 L-histidine + 11 L-phenylalanine + 14 L-tyrosine in the cytoplasm. r_KLMA_50076_subunit_degradation, no gene assigned.
- KLMA 50082 peptide => KLMA 50082 folding in the cytoplasm. KLMA_50082 folding into c, no gene assigned.
- KLMA 50082 folding => KLMA 50082 misfolding in the cytoplasm. KLMA_50082 Misfolding, no gene assigned.
- KLMA 50082 misfolding => KLMA 50082 subunit in the cytoplasm. KLMA_50082 Misfolding, no gene assigned.
- 383 ATP + 383 H2O + KLMA 50082 subunit => 383 H+ + 383 ADP + 383 phosphate + 24 L-glycine + 26 L-serine + 17 L-glutamate + 8 L-glutamine + 17 L-aspartate + 18 L-alanine + 14 L-asparagine + 2 L-arginine + 15 L-threonine + 4 L-cysteine + 5 L-tryptophan + 5 L-methionine + 27 L-leucine + 15 L-valine + 15 L-isoleucine + 27 L-lysine + 15 L-proline + 9 L-histidine + 16 L-phenylalanine + 17 L-tyrosine in the cytoplasm. r_KLMA_50082_subunit_degradation, no gene assigned.
- KLMA 50084 peptide => KLMA 50084 folding in the cytoplasm. KLMA_50084 folding into c, no gene assigned.
- KLMA 50084 folding => KLMA 50084 misfolding in the cytoplasm. KLMA_50084 Misfolding, no gene assigned.
- KLMA 50084 misfolding => KLMA 50084 subunit in the cytoplasm. KLMA_50084 Misfolding, no gene assigned.
- 1129 ATP + 1129 H2O + KLMA 50084 subunit => 1129 H+ + 1129 ADP + 1129 phosphate + 53 L-glycine + 94 L-serine + 53 L-glutamate + 36 L-glutamine + 57 L-aspartate + 33 L-alanine + 43 L-asparagine + 36 L-arginine + 44 L-threonine + 12 L-cysteine + 16 L-tryptophan + 15 L-methionine + 93 L-leucine + 57 L-valine + 60 L-isoleucine + 50 L-lysine + 31 L-proline + 28 L-histidine + 30 L-phenylalanine + 29 L-tyrosine in the cytoplasm. r_KLMA_50084_subunit_degradation, no gene assigned.
- KLMA 50087 peptide => KLMA 50087 translocate 1 in the cytoplasm. KLMA_50087_Post_translation_PSTA_sec_RAC_complex, no gene assigned.
- ATP + H2O + KLMA 50087 translocate 1 => H+ + ADP + phosphate + KLMA 50087 translocate 2 in the cytoplasm. KLMA_50087_Post_translation_PSTA_sec_Ssa1_Ydj1_Snl1_complex, no gene assigned.
- KLMA 50087 translocate 2 => KLMA 50087 translocate 3 in the cytoplasm. KLMA_50087_Post_translation_PSTA_sec_SEC61SEC63C_complex, no gene assigned.
- KLMA 50112 peptide => KLMA 50112 translocate 1 in the cytoplasm. KLMA_50112_Post_translation_PSTA_sec_RAC_complex, no gene assigned.
- ATP + H2O + KLMA 50112 translocate 1 => H+ + ADP + phosphate + KLMA 50112 translocate 2 in the cytoplasm. KLMA_50112_Post_translation_PSTA_sec_Ssa1_Ydj1_Snl1_complex, no gene assigned.
- KLMA 50112 translocate 2 => KLMA 50112 translocate 3 in the cytoplasm. KLMA_50112_Post_translation_PSTA_sec_SEC61SEC63C_complex, no gene assigned.
- KLMA 50113 peptide => KLMA 50113 folding in the cytoplasm. KLMA_50113 folding into c, no gene assigned.
- KLMA 50113 folding => KLMA 50113 misfolding in the cytoplasm. KLMA_50113 Misfolding, no gene assigned.
- KLMA 50113 misfolding => KLMA 50113 subunit in the cytoplasm. KLMA_50113 Misfolding, no gene assigned.
- 2017 ATP + 2017 H2O + KLMA 50113 subunit => 2017 H+ + 2017 ADP + 2017 phosphate + 58 L-glycine + 123 L-serine + 146 L-glutamate + 74 L-glutamine + 74 L-aspartate + 89 L-alanine + 87 L-asparagine + 75 L-arginine + 78 L-threonine + 13 L-cysteine + 17 L-tryptophan + 25 L-methionine + 163 L-leucine + 98 L-valine + 115 L-isoleucine + 125 L-lysine + 46 L-proline + 31 L-histidine + 59 L-phenylalanine + 57 L-tyrosine in the cytoplasm. r_KLMA_50113_subunit_degradation, no gene assigned.
- KLMA 50117 peptide => KLMA 50117 folding in the cytoplasm. KLMA_50117 folding into c, no gene assigned.
- KLMA 50117 folding => KLMA 50117 misfolding in the cytoplasm. KLMA_50117 Misfolding, no gene assigned.
- KLMA 50117 misfolding => KLMA 50117 subunit in the cytoplasm. KLMA_50117 Misfolding, no gene assigned.
- 581 ATP + 581 H2O + KLMA 50117 subunit => 581 H+ + 581 ADP + 581 phosphate + 28 L-glycine + 40 L-serine + 30 L-glutamate + 11 L-glutamine + 32 L-aspartate + 37 L-alanine + 27 L-asparagine + 14 L-arginine + 21 L-threonine + 3 L-cysteine + 3 L-tryptophan + 4 L-methionine + 44 L-leucine + 38 L-valine + 36 L-isoleucine + 33 L-lysine + 9 L-proline + 13 L-histidine + 13 L-phenylalanine + 12 L-tyrosine in the cytoplasm. r_KLMA_50117_subunit_degradation, no gene assigned.
- KLMA 50118 peptide => KLMA 50118 translocate 1 in the cytoplasm. KLMA_50118_Post_translation_PSTA_sec_RAC_complex, no gene assigned.
- ATP + H2O + KLMA 50118 translocate 1 => H+ + ADP + phosphate + KLMA 50118 translocate 2 in the cytoplasm. KLMA_50118_Post_translation_PSTA_sec_Ssa1_Ydj1_Snl1_complex, no gene assigned.
- KLMA 50118 translocate 2 => KLMA 50118 translocate 3 in the cytoplasm. KLMA_50118_Post_translation_PSTA_sec_SEC61SEC63C_complex, no gene assigned.
- KLMA 50121 peptide => KLMA 50121 translocate 1 in the cytoplasm. KLMA_50121 signal peptide recognition, no gene assigned.
- KLMA 50121 translocate 1 => KLMA 50121 translocate 2 in the cytoplasm. KLMA_50121 signal peptide recognition, no gene assigned.
- 2 H2O + 2 GTP + KLMA 50121 translocate 2 => H+ + 2 phosphate + 2 GDP + KLMA 50121 translocate 3 in the cytoplasm. Biding of KLMA_50121-SRPC-SRC to the translocator SEC61C SRCPC and SRC dissociation, no gene assigned.
- 2 H2O + 2 GTP + KLMA 50121 translocate 2 => H+ + 2 phosphate + 2 GDP + KLMA 50121 translocate 3 in the cytoplasm. Biding of KLMA_50121-SRPC-SRC to the translocator SEC61C alternative SRCPC and SRC dissociation, no gene assigned.
- KLMA 50129 peptide => KLMA 50129 folding in the cytoplasm. KLMA_50129 folding into c, no gene assigned.
- KLMA 50129 folding => KLMA 50129 misfolding in the cytoplasm. KLMA_50129 Misfolding, no gene assigned.
- KLMA 50129 misfolding => KLMA 50129 subunit in the cytoplasm. KLMA_50129 Misfolding, no gene assigned.
- 1062 ATP + 1062 H2O + KLMA 50129 subunit => 1062 H+ + 1062 ADP + 1062 phosphate + 56 L-glycine + 78 L-serine + 31 L-glutamate + 39 L-glutamine + 53 L-aspartate + 44 L-alanine + 44 L-asparagine + 49 L-arginine + 48 L-threonine + 4 L-cysteine + 4 L-tryptophan + 24 L-methionine + 73 L-leucine + 36 L-valine + 42 L-isoleucine + 54 L-lysine + 42 L-proline + 42 L-histidine + 24 L-phenylalanine + 31 L-tyrosine in the cytoplasm. r_KLMA_50129_subunit_degradation, no gene assigned.
- KLMA 50139 peptide => KLMA 50139 translocate 1 in the cytoplasm. KLMA_50139_Post_translation_PSTA_sec_RAC_complex, no gene assigned.
- ATP + H2O + KLMA 50139 translocate 1 => H+ + ADP + phosphate + KLMA 50139 translocate 2 in the cytoplasm. KLMA_50139_Post_translation_PSTA_sec_Ssa1_Ydj1_Snl1_complex, no gene assigned.
- KLMA 50139 translocate 2 => KLMA 50139 translocate 3 in the cytoplasm. KLMA_50139_Post_translation_PSTA_sec_SEC61SEC63C_complex, no gene assigned.
- KLMA 50144 peptide => KLMA 50144 translocate 1 in the cytoplasm. KLMA_50144_Post_translation_PSTA_sec_RAC_complex, no gene assigned.
- ATP + H2O + KLMA 50144 translocate 1 => H+ + ADP + phosphate + KLMA 50144 translocate 2 in the cytoplasm. KLMA_50144_Post_translation_PSTA_sec_Ssa1_Ydj1_Snl1_complex, no gene assigned.
- KLMA 50144 translocate 2 => KLMA 50144 translocate 3 in the cytoplasm. KLMA_50144_Post_translation_PSTA_sec_SEC61SEC63C_complex, no gene assigned.
- KLMA 50151 peptide => KLMA 50151 folding in the cytoplasm. KLMA_50151 folding into c, no gene assigned.
- KLMA 50151 folding => KLMA 50151 misfolding in the cytoplasm. KLMA_50151 Misfolding, no gene assigned.
- KLMA 50151 misfolding => KLMA 50151 subunit in the cytoplasm. KLMA_50151 Misfolding, no gene assigned.
- 620 ATP + 620 H2O + KLMA 50151 subunit => 620 H+ + 620 ADP + 620 phosphate + 32 L-glycine + 44 L-serine + 24 L-glutamate + 24 L-glutamine + 35 L-aspartate + 20 L-alanine + 19 L-asparagine + 17 L-arginine + 26 L-threonine + 10 L-cysteine + 9 L-tryptophan + 15 L-methionine + 51 L-leucine + 20 L-valine + 25 L-isoleucine + 34 L-lysine + 24 L-proline + 8 L-histidine + 24 L-phenylalanine + 17 L-tyrosine in the cytoplasm. r_KLMA_50151_subunit_degradation, no gene assigned.
- KLMA 50154 peptide => KLMA 50154 folding in the cytoplasm. KLMA_50154 folding into c, no gene assigned.
- KLMA 50154 folding => KLMA 50154 misfolding in the cytoplasm. KLMA_50154 Misfolding, no gene assigned.
- KLMA 50154 misfolding => KLMA 50154 subunit in the cytoplasm. KLMA_50154 Misfolding, no gene assigned.
- 1019 ATP + 1019 H2O + KLMA 50154 subunit => 1019 H+ + 1019 ADP + 1019 phosphate + 61 L-glycine + 50 L-serine + 55 L-glutamate + 28 L-glutamine + 58 L-aspartate + 67 L-alanine + 21 L-asparagine + 32 L-arginine + 45 L-threonine + 11 L-cysteine + 9 L-tryptophan + 18 L-methionine + 55 L-leucine + 50 L-valine + 55 L-isoleucine + 58 L-lysine + 44 L-proline + 22 L-histidine + 32 L-phenylalanine + 14 L-tyrosine in the cytoplasm. r_KLMA_50154_subunit_degradation, no gene assigned.
- KLMA 50161 peptide => KLMA 50161 folding in the cytoplasm. KLMA_50161 folding into c, no gene assigned.
- KLMA 50161 folding => KLMA 50161 misfolding in the cytoplasm. KLMA_50161 Misfolding, no gene assigned.
- KLMA 50161 misfolding => KLMA 50161 subunit in the cytoplasm. KLMA_50161 Misfolding, no gene assigned.
- 764 ATP + 764 H2O + KLMA 50161 subunit => 764 H+ + 764 ADP + 764 phosphate + 55 L-glycine + 43 L-serine + 43 L-glutamate + 12 L-glutamine + 38 L-aspartate + 51 L-alanine + 24 L-asparagine + 16 L-arginine + 28 L-threonine + 8 L-cysteine + L-tryptophan + 9 L-methionine + 51 L-leucine + 60 L-valine + 30 L-isoleucine + 48 L-lysine + 20 L-proline + 14 L-histidine + 26 L-phenylalanine + 12 L-tyrosine in the cytoplasm. r_KLMA_50161_subunit_degradation, no gene assigned.
- KLMA 50177 peptide => KLMA 50177 translocate 1 in the cytoplasm. KLMA_50177 signal peptide recognition, no gene assigned.
- KLMA 50177 translocate 1 => KLMA 50177 translocate 2 in the cytoplasm. KLMA_50177 signal peptide recognition, no gene assigned.
- 2 H2O + 2 GTP + KLMA 50177 translocate 2 => H+ + 2 phosphate + 2 GDP + KLMA 50177 translocate 3 in the cytoplasm. Biding of KLMA_50177-SRPC-SRC to the translocator SEC61C SRCPC and SRC dissociation, no gene assigned.
- 2 H2O + 2 GTP + KLMA 50177 translocate 2 => H+ + 2 phosphate + 2 GDP + KLMA 50177 translocate 3 in the cytoplasm. Biding of KLMA_50177-SRPC-SRC to the translocator SEC61C alternative SRCPC and SRC dissociation, no gene assigned.
- KLMA 50178 peptide => KLMA 50178 folding in the cytoplasm. KLMA_50178 folding into c, no gene assigned.
- KLMA 50178 folding => KLMA 50178 misfolding in the cytoplasm. KLMA_50178 Misfolding, no gene assigned.
- KLMA 50178 misfolding => KLMA 50178 subunit in the cytoplasm. KLMA_50178 Misfolding, no gene assigned.
- 568 ATP + 568 H2O + KLMA 50178 subunit => 568 H+ + 568 ADP + 568 phosphate + 34 L-glycine + 32 L-serine + 33 L-glutamate + 15 L-glutamine + 18 L-aspartate + 39 L-alanine + 20 L-asparagine + 17 L-arginine + 17 L-threonine + 10 L-cysteine + 3 L-tryptophan + 6 L-methionine + 44 L-leucine + 30 L-valine + 30 L-isoleucine + 26 L-lysine + 21 L-proline + 14 L-histidine + 17 L-phenylalanine + 12 L-tyrosine in the cytoplasm. r_KLMA_50178_subunit_degradation, no gene assigned.
- KLMA 50183 peptide => KLMA 50183 folding in the cytoplasm. KLMA_50183 folding into c, no gene assigned.
- KLMA 50183 folding => KLMA 50183 misfolding in the cytoplasm. KLMA_50183 Misfolding, no gene assigned.
- KLMA 50183 misfolding => KLMA 50183 subunit in the cytoplasm. KLMA_50183 Misfolding, no gene assigned.
- 499 ATP + 499 H2O + KLMA 50183 subunit => 499 H+ + 499 ADP + 499 phosphate + 41 L-glycine + 28 L-serine + 24 L-glutamate + 14 L-glutamine + 21 L-aspartate + 30 L-alanine + 14 L-asparagine + 15 L-arginine + 24 L-threonine + 5 L-cysteine + 14 L-methionine + 32 L-leucine + 35 L-valine + 23 L-isoleucine + 28 L-lysine + 9 L-proline + 5 L-histidine + 11 L-phenylalanine + 12 L-tyrosine in the cytoplasm. r_KLMA_50183_subunit_degradation, no gene assigned.
- KLMA 50192 peptide => KLMA 50192 translocate 1 in the cytoplasm. KLMA_50192 signal peptide recognition, no gene assigned.
- KLMA 50192 translocate 1 => KLMA 50192 translocate 2 in the cytoplasm. KLMA_50192 signal peptide recognition, no gene assigned.
- 2 H2O + 2 GTP + KLMA 50192 translocate 2 => H+ + 2 phosphate + 2 GDP + KLMA 50192 translocate 3 in the cytoplasm. Biding of KLMA_50192-SRPC-SRC to the translocator SEC61C SRCPC and SRC dissociation, no gene assigned.
- 2 H2O + 2 GTP + KLMA 50192 translocate 2 => H+ + 2 phosphate + 2 GDP + KLMA 50192 translocate 3 in the cytoplasm. Biding of KLMA_50192-SRPC-SRC to the translocator SEC61C alternative SRCPC and SRC dissociation, no gene assigned.
- KLMA 50193 peptide => KLMA 50193 folding in the cytoplasm. KLMA_50193 folding into c, no gene assigned.
- KLMA 50193 folding => KLMA 50193 misfolding in the cytoplasm. KLMA_50193 Misfolding, no gene assigned.
- KLMA 50193 misfolding => KLMA 50193 subunit in the cytoplasm. KLMA_50193 Misfolding, no gene assigned.
- 718 ATP + 718 H2O + KLMA 50193 subunit => 718 H+ + 718 ADP + 718 phosphate + 29 L-glycine + 46 L-serine + 44 L-glutamate + 14 L-glutamine + 39 L-aspartate + 26 L-alanine + 22 L-asparagine + 39 L-arginine + 30 L-threonine + 6 L-cysteine + 5 L-tryptophan + 16 L-methionine + 51 L-leucine + 37 L-valine + 30 L-isoleucine + 41 L-lysine + 21 L-proline + 10 L-histidine + 23 L-phenylalanine + 25 L-tyrosine in the cytoplasm. r_KLMA_50193_subunit_degradation, no gene assigned.
- KLMA 50195 peptide => KLMA 50195 translocate 1 in the cytoplasm. KLMA_50195_Post_translation_PSTA_sec_RAC_complex, no gene assigned.
- ATP + H2O + KLMA 50195 translocate 1 => H+ + ADP + phosphate + KLMA 50195 translocate 2 in the cytoplasm. KLMA_50195_Post_translation_PSTA_sec_Ssa1_Ydj1_Snl1_complex, no gene assigned.
- KLMA 50195 translocate 2 => KLMA 50195 translocate 3 in the cytoplasm. KLMA_50195_Post_translation_PSTA_sec_SEC61SEC63C_complex, no gene assigned.
- KLMA 50197 peptide => KLMA 50197 translocate 1 in the cytoplasm. KLMA_50197_Post_translation_PSTA_sec_RAC_complex, no gene assigned.
- ATP + H2O + KLMA 50197 translocate 1 => H+ + ADP + phosphate + KLMA 50197 translocate 2 in the cytoplasm. KLMA_50197_Post_translation_PSTA_sec_Ssa1_Ydj1_Snl1_complex, no gene assigned.
- KLMA 50197 translocate 2 => KLMA 50197 translocate 3 in the cytoplasm. KLMA_50197_Post_translation_PSTA_sec_SEC61SEC63C_complex, no gene assigned.
- KLMA 50217 peptide => KLMA 50217 folding in the cytoplasm. KLMA_50217 folding into c, no gene assigned.
- KLMA 50217 folding => KLMA 50217 misfolding in the cytoplasm. KLMA_50217 Misfolding, no gene assigned.
- KLMA 50217 misfolding => KLMA 50217 subunit in the cytoplasm. KLMA_50217 Misfolding, no gene assigned.
- 413 ATP + 413 H2O + KLMA 50217 subunit => 413 H+ + 413 ADP + 413 phosphate + 24 L-glycine + 19 L-serine + 22 L-glutamate + 10 L-glutamine + 21 L-aspartate + 13 L-alanine + 15 L-asparagine + 16 L-arginine + 22 L-threonine + 4 L-cysteine + 2 L-tryptophan + 9 L-methionine + 31 L-leucine + 14 L-valine + 21 L-isoleucine + 27 L-lysine + 13 L-proline + 9 L-histidine + 15 L-phenylalanine + 12 L-tyrosine in the cytoplasm. r_KLMA_50217_subunit_degradation, no gene assigned.
- KLMA 50226 peptide => KLMA 50226 folding in the cytoplasm. KLMA_50226 folding into c, no gene assigned.
- KLMA 50226 folding => KLMA 50226 misfolding in the cytoplasm. KLMA_50226 Misfolding, no gene assigned.
- KLMA 50226 misfolding => KLMA 50226 subunit in the cytoplasm. KLMA_50226 Misfolding, no gene assigned.
- 273 ATP + 273 H2O + KLMA 50226 subunit => 273 H+ + 273 ADP + 273 phosphate + 14 L-glycine + 17 L-serine + 13 L-glutamate + 9 L-glutamine + 17 L-aspartate + 8 L-alanine + 8 L-asparagine + 11 L-arginine + 9 L-threonine + L-cysteine + 2 L-tryptophan + 4 L-methionine + 22 L-leucine + 18 L-valine + 13 L-isoleucine + 15 L-lysine + 9 L-proline + 2 L-histidine + 11 L-phenylalanine + 8 L-tyrosine in the cytoplasm. r_KLMA_50226_subunit_degradation, no gene assigned.
- KLMA 50229 peptide => KLMA 50229 folding in the cytoplasm. KLMA_50229 folding into c, no gene assigned.
- KLMA 50229 folding => KLMA 50229 misfolding in the cytoplasm. KLMA_50229 Misfolding, no gene assigned.
- KLMA 50229 misfolding => KLMA 50229 subunit in the cytoplasm. KLMA_50229 Misfolding, no gene assigned.
- 271 ATP + 271 H2O + KLMA 50229 subunit => 271 H+ + 271 ADP + 271 phosphate + 10 L-glycine + 19 L-serine + 20 L-glutamate + 6 L-glutamine + 13 L-aspartate + 11 L-alanine + 11 L-asparagine + 7 L-arginine + 4 L-threonine + 3 L-cysteine + 8 L-methionine + 18 L-leucine + 12 L-valine + 24 L-isoleucine + 15 L-lysine + 8 L-proline + 6 L-histidine + 4 L-phenylalanine + 11 L-tyrosine in the cytoplasm. r_KLMA_50229_subunit_degradation, no gene assigned.
- KLMA 50232 peptide => KLMA 50232 translocate 1 in the cytoplasm. KLMA_50232_Post_translation_PSTA_sec_RAC_complex, no gene assigned.
- ATP + H2O + KLMA 50232 translocate 1 => H+ + ADP + phosphate + KLMA 50232 translocate 2 in the cytoplasm. KLMA_50232_Post_translation_PSTA_sec_Ssa1_Ydj1_Snl1_complex, no gene assigned.
- KLMA 50232 translocate 2 => KLMA 50232 translocate 3 in the cytoplasm. KLMA_50232_Post_translation_PSTA_sec_SEC61SEC63C_complex, no gene assigned.
- KLMA 50233 peptide => KLMA 50233 translocate 1 in the cytoplasm. KLMA_50233_Post_translation_PSTA_sec_RAC_complex, no gene assigned.
- ATP + H2O + KLMA 50233 translocate 1 => H+ + ADP + phosphate + KLMA 50233 translocate 2 in the cytoplasm. KLMA_50233_Post_translation_PSTA_sec_Ssa1_Ydj1_Snl1_complex, no gene assigned.
- KLMA 50233 translocate 2 => KLMA 50233 translocate 3 in the cytoplasm. KLMA_50233_Post_translation_PSTA_sec_SEC61SEC63C_complex, no gene assigned.
- KLMA 50235 peptide => KLMA 50235 translocate 1 in the cytoplasm. KLMA_50235 signal peptide recognition, no gene assigned.
- KLMA 50235 translocate 1 => KLMA 50235 translocate 2 in the cytoplasm. KLMA_50235 signal peptide recognition, no gene assigned.
- 2 H2O + 2 GTP + KLMA 50235 translocate 2 => H+ + 2 phosphate + 2 GDP + KLMA 50235 translocate 3 in the cytoplasm. Biding of KLMA_50235-SRPC-SRC to the translocator SEC61C SRCPC and SRC dissociation, no gene assigned.